Threonine and Lysine Metabolism in an organism or community that the file does not name
Subsystem of carve_LBmedium_Btheta (inestm28/BioinformaticsDissertation2022), a genome-scale metabolic model of an organism or community that the file does not name. It holds 14 reactions and 14 genes.
The model file names no subsystems; reactions are grouped by the subsystem or pathway that their identifiers have in BiGG, VMH, KEGG or MetaCyc, so a group may be only a fragment of its pathway.

reaction | equation | compartment | EC | gene rule | PMID
ASPK: Aspartate kinase | L-Aspartate + ATP <=> 4-Phospho-L-aspartate + ADP | cytosol | 2.7.2.4 | WP_008764912.1 or WP_011108282.1 | -
ASAD: Aspartate-semialdehyde dehydrogenase | L-Aspartate 4-semialdehyde + NADP+ + Phosphate <=> 4-Phospho-L-aspartate + H+ + NADPH | cytosol | 1.2.1.11 | WP_008762581.1 | -
ATHRDHr: L-allo-threonine dehydrogenase | L-Allo-threonine + NADP+ <=> L-2-Amino-3-oxobutanoate + H+ + NADPH | cytosol | 1.1.1.381 | WP_011107255.1 | -
HSDy: Homoserine dehydrogenase (NADPH) | L-Homoserine + NADP+ <=> L-Aspartate 4-semialdehyde + H+ + NADPH | cytosol | 1.1.1.3 | WP_011108282.1 | -
DHDPS: Dihydrodipicolinate synthase | L-Aspartate 4-semialdehyde + Pyruvate => 2,3-Dihydrodipicolinate + 2 H2O + H+ | cytosol | - | WP_008761561.1 or WP_008761948.1 | -
DHDPRy: Dihydrodipicolinate reductase (NADPH) | 2,3-Dihydrodipicolinate + H+ + NADPH => NADP+ + 2,3,4,5-Tetrahydrodipicolinate | cytosol | 1.3.1.26 | WP_008762922.1 | -
THDPS: Tetrahydrodipicolinate succinylase | H2O + Succinyl-CoA + 2,3,4,5-Tetrahydrodipicolinate => CoA + N-Succinyl-2-L-amino-6-oxoheptanedioate | cytosol | 2.3.1.117 | WP_008765266.1 | -
SDPTA: Succinyldiaminopimelate transaminase | 2-Oxoglutarate + N-Succinyl-LL-2,6-diaminoheptanedioate <=> L-Glutamate + N-Succinyl-2-L-amino-6-oxoheptanedioate | cytosol | 2.6.1.17 | WP_008760855.1 | -
SDPDS: Succinyl-diaminopimelate desuccinylase | H2O + N-Succinyl-LL-2,6-diaminoheptanedioate => LL-2,6-Diaminoheptanedioate + Succinate | cytosol | 3.5.1.18 | - | -
DAPE: Diaminopimelate epimerase | LL-2,6-Diaminoheptanedioate <=> Meso-2,6-Diaminoheptanedioate | cytosol | 5.1.1.7 | WP_008765061.1 | -
DAPDC: Diaminopimelate decarboxylase | Meso-2,6-Diaminoheptanedioate + H+ => CO2 + L-Lysine | cytosol | 4.1.1.20 | WP_008762402.1 | -
THRA2: L-allo-Threonine Aldolase | L-Allo-threonine => Acetaldehyde + Glycine | cytosol | - | WP_011107424.1 or WP_011108001.1 | -
THRS: Threonine synthase | H2O + O-Phospho-L-homoserine => Phosphate + L-Threonine | cytosol | 4.2.3.1 | WP_011108281.1 | -
THRA: Threonine aldolase | L-Threonine => Acetaldehyde + Glycine | cytosol | 4.1.2.48, 4.1.2.5 | WP_011107424.1 or WP_011108001.1 | -